glycerophospholipid metabolism in Arabidopsis thaliana
Subsystem of Model Exported from COBRA Toolbox (emilpaulitz/PCM), a genome-scale metabolic model of Arabidopsis thaliana. It holds 5 reactions and 8 genes.

1. phospholipase D, EC 3.1.4.4
   H2O, water [cytosol] + [GP0101] PC(16:0/18:2(9Z,12Z)) [outerChloroplastEnvelopeMembrane] -> Choline [cytosol] + H+, proton [cytosol] + [GP1001] PA(16:0/18:2(9Z,12Z)), eukaryotic [outerChloroplastEnvelopeMembrane]
   Genes: LOC4327647

2. phospholipase D, EC 3.1.4.4
   H2O, water [cytosol] + [GP0101] PC(18:1(9Z)_18:2(9Z,12Z)) [outerChloroplastEnvelopeMembrane] -> Choline [cytosol] + H+, proton [cytosol] + [GP1001] PA(18:1(9Z)_18:2(9Z,12Z)) [outerChloroplastEnvelopeMembrane]
   Genes: LOC4327647

3. phospholipase D, EC 3.1.4.4
   H2O, water [cytosol] + [GP0101] PC(18:2(9Z,12Z)/18:2(9Z,12Z)) [outerChloroplastEnvelopeMembrane] -> Choline [cytosol] + H+, proton [cytosol] + [GP1001] PA(18:2(9Z,12Z)/18:2(9Z,12Z)) [outerChloroplastEnvelopeMembrane]
   Genes: LOC4327647

4. sn-Glycerol-3-phosphate:NAD+ 2-oxidoreductase, EC 1.1.1.8
   NADH + H+, proton + Dihydroxyacetone phosphate -> NAD+ + sn-Glycerol 3-phosphate  (chloroplast)
   Genes: LOC4342770 or lcl_NC_029262.1_prot_XP_015644859.1_939

5. sn-glycerol-3-phosphate:NADP+ 2-oxidoreductase, EC 1.1.1.94
   NADP+ + sn-Glycerol 3-phosphate -> NADPH + H+, proton + Dihydroxyacetone phosphate  (chloroplast)
   Genes: GRMZM2G063258_T02.CDS or GRMZM2G063258_T03.CDS or GRMZM2G063258_T05.CDS or GRMZM2G063258_T04.CDS or GRMZM2G063258_T01.CDS
   Note: Evidence and GPR from Uniprot or BRENDA